Aminosugar metabolism in Peptoniphilus timonensis JC401
Subsystem of AGORA 1.03 Peptoniphilus timonensis JC401, a genome-scale metabolic model of Peptoniphilus timonensis JC401. It holds 8 reactions and 7 genes.

1. CDPglucose 4,6-hydro-lyase
   CDPglucose -> CDP-4-dehydro-6-deoxy-D-glucose + Water  (cytosol)
   Genes: g.24182.CDS.1742

2. Glutamine-Fructose-6-Phosphate Transaminase, EC 2.6.1.16
   D-Fructose 6-phosphate + L-glutamine -> D-Glucosamine 6-phosphate + L-glutamate(1-)  (cytosol)
   Genes: g.24182.CDS.104 or g.24182.CDS.944

3. UDP-N-Acetylglucosamine Diphosphorylase, EC 2.7.7.23
   N-Acetyl-D-glucosamine 1-phosphate + proton + UTP -> Diphosphate + UDP-N-acetyl-alpha-D-glucosamine(2-)  (cytosol)
   Genes: g.24182.CDS.470 and g.24182.CDS.470

4. UDP-N-acetylglucosamine 2-epimerase, EC 5.1.3.14
   UDP-N-acetyl-alpha-D-glucosamine(2-) <-> UDP-N-acetyl-D-mannosamine  (cytosol)
   Genes: g.24182.CDS.661

5. beta-1,4-N-acetylmannosaminyltransferase
   UDP-N-acetyl-D-mannosamine + Undecaprenyl diphospho N-acetyl-glucosamine <-> N-Acetyl-beta-D-mannosaminyl-1,4-N-acetyl-D- glucosaminyldiphosphoundecaprenol + proton + UDP  (cytosol)
   Genes: g.24182.CDS.1240

6. UDP-N-acetyl-D-glucosamine 2-epimerase (Hydrolysis), EC 3.2.1.183, 5.1.3.14, 5.1.3.7
   Water + UDP-N-acetyl-alpha-D-glucosamine(2-) <-> N-acetyl-D-mannosamine + proton + UDP  (cytosol)
   Genes: g.24182.CDS.661

7. UDP-N-Acetylglucosamine 4-Epimerase, EC 5.1.3.2, 5.1.3.7
   UDP-N-acetyl-alpha-D-glucosamine(2-) <-> UDP-N-acetyl-D-galactosamine(2-)  (cytosol)
   Genes: unknown gene

8. UDP-N-acetylglucosamine 1-carboxyvinyltransferase (EC 2.5.1.7)
   Phosphoenolpyruvate + UDP-N-acetyl-alpha-D-glucosamine(2-) <-> hydrogenphosphate + UDP-N-acetyl-3-O-(1-carboxyvinyl)-D-glucosamine  (cytosol)
   Genes: g.24182.CDS.1189

Genes: g.24182.CDS.1742, g.24182.CDS.104, g.24182.CDS.944, g.24182.CDS.1240, g.24182.CDS.661, g.24182.CDS.1189, g.24182.CDS.470